sorbitol biosynthesis II in an organism or community that the file does not name
Subsystem of 382_genome (pavan-kumar-s/community_modelling), a genome-scale metabolic model of an organism or community that the file does not name. It holds 6 reactions and 1 gene.

1. D-Glucono-1,5-lactone lactonohydrolase, EC 3.1.1.17
   H2O + Gluconolactone => H+ + GLCN  (cytosol)

2. ATP:D-Gluconate 6-phosphotransferase, EC 2.7.1.12
   ATP + GLCN => H+ + ADP + 6-Phospho-D-gluconate  (cytosol)
   Genes: NODE_1_2125704_2125180

3. L-Arabinono-1,5-lactone lactonohydrolase, EC 3.1.1.17
   H2O + L-Arabinono-1,5-lactone => H+ + L-Arabinonate  (cytosol)

4. L-Gulono-1,4-lactone lactonohydrolase, EC 3.1.1.17
   H2O + L-Gulonolactone <=> H+ + Gulonate  (cytosol)

5. epsilon-Caprolactone lactonohydrolase, EC 3.1.1.17
   H2O + 2-Oxepanone => H+ + 6-Hydroxyhexanoate  (cytosol)

6. L-Dehydroascorbate lactonohydrolase, EC 3.1.1.17
   H2O + Dehydroascorbate => 2,3-Dioxo-L-gulonate  (cytosol)